Reactions with no subsystem in Lentilactobacillus parabuchneri (part 1 of 2)
Subsystem of Lactobacillus parabuchneri strain FAM21835 (Tjmoutinho/Lactobacillus), a genome-scale metabolic model of Lentilactobacillus parabuchneri. It holds 289 reactions and 207 genes.

- H2O + N-Acyl-L-aspartate ⇌ L-Aspartate + Carboxylic acid in the cytosol. N-Acyl-L-aspartate amidohydrolase (EC 3.5.1.15), encoded by 152331_._24_._peg_._1941.
- H2O + gly-asp-L ⇌ Glycine + L-Aspartate in the cytosol. aminopeptidase (EC 3.4.13.18), encoded by 152331_._24_._peg_._1085.
- H2O + Gly-Phe ⇌ Glycine + L-Phenylalanine in the cytosol. Gly-Phe aminopeptidase (EC 3.4.11.2), encoded by 152331_._24_._peg_._1085.
- H2O + L-alanylglycine ⇌ Glycine + L-Alanine in the cytosol. aminopeptidase (EC 3.4.13.18), encoded by 152331_._24_._peg_._1085.
- H2O + Gly-Tyr ⇌ Glycine + L-Tyrosine in the cytosol. Gly-Try aminopeptidase (EC 3.4.11.2), encoded by 152331_._24_._peg_._1085.
- H2O + Gly-Gln ⇌ Glycine + L-Glutamine in the cytosol. aminopeptidase (EC 3.4.13.18), encoded by 152331_._24_._peg_._1085.
- H2O + Gly-Cys ⇌ Glycine + L-Cysteine in the cytosol. Gly-Cys aminopeptidase (EC 3.4.11.2), encoded by 152331_._24_._peg_._1085.
- H2O + gly-glu-L ⇌ L-Glutamate + Glycine in the cytosol. methionyl aminopeptidase, encoded by 152331_._24_._peg_._1085.
- ATP + L-Glutamate + 10-Formyltetrahydrofolate → ADP + Phosphate + H+ + 10-Formyl-THF-L-glutamate in the cytosol. 10-Formyltetrahydrofolate:L-glutamate ligase (ADP-forming) (EC 6.3.2.12, 6.3.2.17), encoded by (152331_._24_._peg_._2198 or 152331_._24_._peg_._2397) and (152331_._24_._peg_._2198 or 152331_._24_._peg_._2397).
- H2O + ala-L-glu-L ⇌ L-Glutamate + L-Alanine in the cytosol. methionyl aminopeptidase, encoded by 152331_._24_._peg_._1085.
- 2-Oxoglutarate + 4-Hydroxy-L-glutamate ⇌ L-Glutamate + 4-Hydroxy-2-oxoglutarate in the cytosol. 4-Hydroxy-L-glutamate:2-oxoglutarate aminotransferase (EC 2.6.1.23), encoded by 152331_._24_._peg_._1126 or 152331_._24_._peg_._2222 or 152331_._24_._peg_._252 or 152331_._24_._peg_._550 or 152331_._24_._peg_._721.
- ATP + L-Glutamate + H+ ⇌ ADP + L-Glutamyl 1-phosphate in the cytosol. ATP:L-glutamate 1-phosphotransferase (EC 2.7.2.13), encoded by 152331_._24_._peg_._1902.
- 41.2914 ATP + 0.00793966 NAD + 0.00793966 NADP + 0.00793966 CoA + 0.00793966 FAD + 0.00793966 Pyridoxal phosphate + 0.00793966 S-Adenosyl-L-methionine + 0.261005 L-Glutamate + 0.00793966 Heme + 0.00793966 Mn2+ + 0.409331 Glycine + 0.00793966 Zn2+ + 0.267561 L-Alanine + 0.0424026 GTP + 0.323695 L-Lysine + 0.148326 L-Aspartate + 0.00793966 GSH + 0.00793966 Sulfate + 0.193398 L-Arginine + 0.0261242 CTP + 0.261005 L-Glutamine + 0.216753 L-Serine + 0.00793966 TPP + 0.00793966 Cu2+ + 0.113498 L-Methionine + 0.0282247 UTP + 0.00793966 Ca2+ + 0.0544956 L-Tryptophan + 0.176189 L-Phenylalanine + 41.257 H+ + 0.11104 L-Tyrosine + 0.056954 L-Cysteine + 0.00793966 Tetrahydrofolate + 0.00793966 Cl- + 0.34746 L-Leucine + 0.0151925 dATP + 0.00793966 Putrescine + 0.0819482 L-Histidine + 0.161028 L-Proline + 0.148326 L-Asparagine + 0.00793966 Co2+ + 0.307716 L-Valine + 0.186842 L-Threonine + 0.00793966 Calomide + 0.00793966 10-Formyltetrahydrofolate + 0.00793966 K+ + 0.00793966 Riboflavin + 0.0116826 dGTP + 0.00793966 Mg + 0.00793966 Spermidine + 0.270429 L-Isoleucine + 0.00793966 5-Methyltetrahydrofolate + 0.0116826 dCTP + 0.0151925 TTP + 0.00793966 Siroheme + 0.00180606 Bactoprenyl diphosphate + 0.00793966 Fe2+ + 0.00793966 fe3 + 0.00180606 tcam + 0.00793966 ACP + 0.00793966 2-Demethylmenaquinone 8 + 0.00793966 Menaquinone 8 + 0.00858713 phosphatidylethanolamine dioctadecanoyl + 0.00858713 Phosphatidylglycerol dioctadecanoyl + 0.00793966 Ubiquinone-8 + 0.00180606 Peptidoglycan polymer (n subunits) + 0.00180606 glycerol teichoic acid (n=45), linked, unsubstituted + 0.00180606 glycerol teichoic acid (n=45), linked, D-ala substituted + 0.00180606 glycerol teichoic acid (n=45), linked, glucose substituted + 0.00858713 Diisoheptadecanoylphosphatidylethanolamine + 0.00858713 Dianteisoheptadecanoylphosphatidylethanolamine + 0.00858713 Diisoheptadecanoylphosphatidylglycerol + 0.00858713 Dianteisoheptadecanoylphosphatidylglycerol + 0.00180606 Stearoyllipoteichoic acid (n=24), linked, unsubstituted + 0.00180606 Isoheptadecanoyllipoteichoic acid (n=24), linked, unsubstituted + 0.00180606 Anteisoheptadecanoyllipoteichoic acid (n=24), linked, unsubstituted + 0.00180606 Stearoyllipoteichoic acid (n=24), linked, glucose substituted + 0.00180606 Isoheptadecanoyllipoteichoic acid (n=24), linked, glucose substituted + 0.00180606 Anteisoheptadecanoyllipoteichoic acid (n=24), linked, glucose substituted + 0.00180606 Stearoyllipoteichoic acid (n=24), linked, N-acetyl-D-glucosamine + 0.00180606 Isoheptadecanoyllipoteichoic acid (n=24), linked, N-acetyl-D-glucosamine + 0.00180606 Anteisoheptadecanoyllipoteichoic acid (n=24), linked, N-acetyl-D-glucosamine + 0.00180606 Stearoyllipoteichoic acid (n=24), linked, D-alanine substituted + 0.00180606 Isoheptadecanoyllipoteichoic acid (n=24), linked, D-alanine substituted + 0.00180606 Anteisoheptadecanoyllipoteichoic acid (n=24), linked, D-alanine substituted + 0.00858713 Stearoylcardiolipin (B. subtilis) + 0.00858713 Isoheptadecanoylcardiolipin (B. subtilis) + 0.00858713 Anteisoheptadecanoylcardiolipin (B. subtilis) + Protein biosynthesis + DNA replication + RNA transcription → 45.354 H2O + 41.257 ADP + 41.2491 Phosphate + 0.184897 PPi + 0.00793966 Dimethylbenzimidazole + 0.00793966 Cobinamide + Biomass + 0.00793966 apo-ACP + 0.00722423 Peptidoglycan polymer (n-1 subunits) in the cytosol. GramPositiveBiomass auto biomass, no gene assigned.
- Prenol-45n teichoic acid-glucose substituted + Peptidoglycan polymer (n-1 subunits) ⇌ H+ + Undecaprenylphosphate + glycerol teichoic acid (n=45), linked, glucose substituted in the cytosol. Teichoic acid (glucose substituted) export (EC 3.6.3.40), encoded by 152331_._24_._peg_._1927 and 152331_._24_._peg_._2287.
- Prenol-45n teichoic acid + Peptidoglycan polymer (n-1 subunits) ⇌ H+ + Undecaprenylphosphate + glycerol teichoic acid (n=45), linked, unsubstituted in the cytosol. Teichoic acid (unsubstituted) export (EC 3.6.3.40), encoded by 152331_._24_._peg_._1927 and 152331_._24_._peg_._2287.
- Prenol-45n teichoic acid-alanine substituted + Peptidoglycan polymer (n-1 subunits) ⇌ H+ + Undecaprenylphosphate + glycerol teichoic acid (n=45), linked, D-ala substituted in the cytosol. Teichoic acid (D-alanine substituted) export (EC 3.6.3.40), encoded by 152331_._24_._peg_._1927 and 152331_._24_._peg_._2287.
- Undecaprenyl-diphospho-N-acetylmuramoyl--N-acetylglucosamine-L-ala-D-glu-meso-2-6-diaminopimeloyl-D-ala-D-ala + Peptidoglycan polymer (n-1 subunits) ⇌ Bactoprenyl diphosphate + Peptidoglycan polymer (n subunits) in the cytosol. Peptidoglycan subunit synthesis, encoded by 152331_._24_._peg_._2068 or 152331_._24_._peg_._2218.
- H2O + ala-L-Thr-L ⇌ L-Alanine + L-Threonine in the cytosol. methionyl aminopeptidase, encoded by 152331_._24_._peg_._1085.
- H2O + Ala-Gln ⇌ L-Alanine + L-Glutamine in the cytosol. aminopeptidase (EC 3.4.13.18), encoded by 152331_._24_._peg_._1085.
- H2O + ala-L-asp-L ⇌ L-Alanine + L-Aspartate in the cytosol. aminopeptidase (EC 3.4.13.18), encoded by 152331_._24_._peg_._1085.
- H2O + Ala-His ⇌ L-Alanine + L-Histidine in the cytosol. aminopeptidase (EC 3.4.13.18), encoded by 152331_._24_._peg_._1085.
- H2O + H+ + met-L-ala-L ⇌ L-Alanine + L-Methionine in the cytosol. methionyl aminopeptidase, encoded by 152331_._24_._peg_._1085.
- H2O + Gly-Met ⇌ Glycine + L-Methionine in the cytosol. aminopeptidase (EC 3.4.13.18), encoded by 152331_._24_._peg_._1085.
- H2O + Gly-Leu ⇌ Glycine + L-Leucine in the cytosol. Gly-Leu aminopeptidase (EC 3.4.11.2), encoded by 152331_._24_._peg_._1085.
- H2O + Glycodeoxycholate ⇌ Glycine + Deoxycholate in the cytosol. Glycodeoxycholate amidohydrolase (EC 3.5.1.24), encoded by 152331_._24_._peg_._2293 or 152331_._24_._peg_._78.
- H2O + gly-asn-L ⇌ Glycine + L-Asparagine in the cytosol. methionyl aminopeptidase, encoded by 152331_._24_._peg_._1085.
- H2O + Taurodeoxycholate ⇌ Taurine + Deoxycholate in the cytosol. Taurodeoxycholate amidohydrolase (EC 3.5.1.24), encoded by 152331_._24_._peg_._2293 or 152331_._24_._peg_._78.
- H2O + 2 NAD + L-Histidinol ⇌ 2 NADH + 3 H+ + L-Histidine in the cytosol. L-Histidinol:NAD+ oxidoreductase (EC 1.1.1.23), encoded by 152331_._24_._peg_._237.
- ATP + L-Tyrosine + L-Cysteine + 1-deoxy-D-xylulose5-phosphate → H2O + CO2 + PPi + AMP + L-Alanine + 2 H+ + 4-Methyl-5--2-phosphoethyl-thiazole + 4-Hydroxy-benzylalcohol in the cytosol. thiazole phosphate synthesis, encoded by 152331_._24_._peg_._176.
- Succinate + H+ + Cystathionine ⇌ L-Cysteine + O-Succinyl-L-homoserine in the cytosol. O-Succinyl-L-homoserine succinate-lyase (adding cysteine) (EC 2.5.1.48), encoded by 152331_._24_._peg_._231.
- H2O + O-Acylcarnitine ⇌ Carboxylic acid + H+ + Carnitine in the cytosol. O-Acylcarnitine acylhydrolase (EC 3.1.1.28), encoded by 152331_._24_._peg_._1111.
- H2O + Amide ⇌ NH3 + Carboxylic acid in the cytosol. rxn07056 (EC 3.5.1.1, 3.5.1.12, 3.5.1.19), encoded by 152331_._24_._peg_._376 or 152331_._24_._peg_._676.
- 24 CDPglycerol + Diglucosyl-1,2 diisohexadecanoylglycerol ⇌ 24 CMP + 24 H+ + Isohexadecanoyllipoteichoic acid (n=24), linked, unsubstituted in the cytosol. isohexadecanoyl-lipoteichoic acid synthesis (n=24), linked, unsubstituted (EC 2.7.8.12), encoded by 152331_._24_._peg_._2286.
- 24 ATP + 24 D-Alanine + Isohexadecanoyllipoteichoic acid (n=24), linked, unsubstituted → 24 PPi + 24 AMP + 48 H+ + Isohexadecanoyllipoteichoic acid (n=24), linked, D-alanine substituted in the cytosol. isohexadecanoyl-lipoteichoic acid synthesis (n=24), unlinked, D-alanine substituted, encoded by 152331_._24_._peg_._807.
- NAD + (S,S)-2,3-Butanediol ⇌ NADH + H+ + (S)-Acetoin in the cytosol. (S,S)-Butane-2,3-diol:NAD+ oxidoreductase, encoded by 152331_._24_._peg_._906.
- CoA + Myristoyl-ACP ⇌ Myristoyl-CoA + ACP in the cytosol. [Acyl-carrier-protein] acetyltransferase, encoded by 152331_._24_._peg_._1628.
- CoA + H+ + Octodecanoyl-ACP ⇌ strcoa + ACP in the cytosol. stearyl-ACP:[acyl-carrier-protein] transferase (EC 2.3.1.3), encoded by 152331_._24_._peg_._1628.
- CoA + 2 H+ + 13-methyl-tetra-decanoyl-ACP ⇌ fa3coa + ACP in the cytosol. 13-methyl-tetra-decanoyl-ACP:[acyl-carrier-protein] transferase (EC 2.3.1.0), encoded by 152331_._24_._peg_._1628.
- 2-Methylbutyryl-CoA + ACP ⇌ CoA + H+ + 2-methylbutyryl-ACP in the cytosol. 2-methylbutanoyl-CoA:[acyl-carrier-protein] transferase (EC 2.3.1.0), encoded by 152331_._24_._peg_._1628.
- Malonyl-acyl-carrierprotein- + 2-methylbutyryl-ACP → CO2 + ACP + 4-methyl-3-oxo-hexanoyl-ACP in the cytosol. 4-methyl-3-oxo-hexanoyl-ACP:malonyl-[acyl-carrier-protein] C-acyltransferase (decarboxylating) (EC 2.3.1.0), encoded by 152331_._24_._peg_._1626 and 152331_._24_._peg_._1630.
- Isobutyryl-CoA + ACP ⇌ CoA + H+ + isobutyryl-ACP in the cytosol. 2-methylpropionyl-CoA:[acyl-carrier-protein] transferase (EC 2.3.1.0), encoded by 152331_._24_._peg_._1628.
- Malonyl-acyl-carrierprotein- + isobutyryl-ACP → CO2 + ACP + 4-methyl-3-oxo-pentanoyl-ACP in the cytosol. 2-methylpropionyl-ACP:malonyl-[acyl-carrier-protein] C-acyltransferase (decarboxylating) (EC 2.3.1.0), encoded by 152331_._24_._peg_._1626 and 152331_._24_._peg_._1630.
- CoA + 2 H+ + 14-methyl-hexa-decanoyl-ACP ⇌ fa12coa + ACP in the cytosol. 14-methyl-hexa-decanoyl-ACP:[acyl-carrier-protein] transferase (EC 2.3.1.0), encoded by 152331_._24_._peg_._1628.
- Glycerol-3-phosphate + fa12coa → CoA + 1-anteisoheptadecanoyl-sn-glycerol 3-phosphate in the cytosol. anteisoheptadecanoyl-glycerol-3-phosphate O-acyltransferase (EC 2.3.1.15), no gene assigned.
- fa12coa + 1-anteisoheptadecanoyl-sn-glycerol 3-phosphate → CoA + H+ + 1,2-dianteisoheptadecanoyl-sn-glycerol 3-phosphate in the cytosol. anteisoheptadecanoyl-1-acylglycerol-3-phosphate O-acyltransferase (EC 2.3.1.51), no gene assigned.
- ATP + 1,2-Dianteisoheptadecanoyl-sn-glycerol ⇌ ADP + 1,2-dianteisoheptadecanoyl-sn-glycerol 3-phosphate in the cytosol. anteisoheptadecanoyl-Diacylglycerol kinase (EC 2.7.1.107), encoded by 152331_._24_._peg_._2279.
- CTP + 1,2-dianteisoheptadecanoyl-sn-glycerol 3-phosphate ⇌ PPi + H+ + CDP-1,2-dianteisoheptadecanoylglycerol in the cytosol. anteisoheptadecanoyl-phosphatidate cytidylyltransferase (EC 2.7.7.41), encoded by 152331_._24_._peg_._2320.
- Glycerol-3-phosphate + CDP-1,2-dianteisoheptadecanoylglycerol ⇌ CMP + Dianteisoheptadecanoylphosphatidylglycerophosphate in the cytosol. anteisoheptadecanoyl-CDPdiacylglycerol:sn-glycerol-3-phosphate 3-phosphatidyltransferase (EC 2.7.8.5), encoded by 152331_._24_._peg_._2385.
- H2O + Dianteisoheptadecanoylphosphatidylglycerophosphate → Phosphate + H+ + Dianteisoheptadecanoylphosphatidylglycerol in the cytosol. anteisoheptadecanoyl-Phosphatidylglycerophosphate phosphohydrolase (EC 3.1.3.27), no gene assigned.
- 2 Dianteisoheptadecanoylphosphatidylglycerol → Glycerol + Anteisoheptadecanoylcardiolipin (B. subtilis) in the cytosol. anteisoheptadecanoyl-cardiolipin synthase, no gene assigned.
- H2O + Glycerophosphoglycerol ⇌ H+ + Glycerol-3-phosphate + Glycerol in the cytosol. Glycerophosphodiester phosphodiesterase (Glycerophosphoglycerol) (EC 3.1.4.46), encoded by 152331_._24_._peg_._1259 or 152331_._24_._peg_._2129 or 152331_._24_._peg_._768 or 152331_._24_._peg_._777.
- Glycerol-3-phosphate + CDP-1,2-diisopentadecanoylglycerol ⇌ CMP + Diisopentadecanoylphosphatidylglycerophosphate in the cytosol. isopentadecanoyl-CDPdiacylglycerol:sn-glycerol-3-phosphate 3-phosphatidyltransferase (EC 2.7.8.5), encoded by 152331_._24_._peg_._2385.
- Glycerol-3-phosphate + CDP-1,2-dianteisopentadecanoylglycerol ⇌ CMP + Dianteisopentadecanoylphosphatidylglycerophosphate in the cytosol. anteisopentadecanoyl-CDPdiacylglycerol:sn-glycerol-3-phosphate 3-phosphatidyltransferase (EC 2.7.8.5), encoded by 152331_._24_._peg_._2385.
- Glycerol-3-phosphate + CDP-1,2-dihexadecanoylglycerol ⇌ CMP + Phosphatidylglycerophosphate dihexadecanoyl in the cytosol. Phosphatidylglycerol synthase (n-C16:0) (EC 2.7.8.5), encoded by 152331_._24_._peg_._2385.
- Glycerol-3-phosphate + CDP-1,2-dioctadec-11-enoylglycerol ⇌ CMP + Phosphatidylglycerophosphate dioctadec-11-enoyl in the cytosol. Phosphatidylglycerol synthase (n-C18:1) (EC 2.7.8.5), encoded by 152331_._24_._peg_._2385.
- Glycerol-3-phosphate + CDP-1,2-diisohexadecanoylglycerol ⇌ CMP + Diisohexadecanoylphosphatidylglycerophosphate in the cytosol. isohexadecanoyl-CDPdiacylglycerol:sn-glycerol-3-phosphate 3-phosphatidyltransferase (EC 2.7.8.5), encoded by 152331_._24_._peg_._2385.
- Glycerol-3-phosphate + CDP-1,2-dioctadecanoylglycerol ⇌ CMP + Phosphatidylglycerophosphate dioctadecanoyl in the cytosol. Phosphatidylglycerol synthase (n-C18:0) (EC 2.7.8.5), encoded by 152331_._24_._peg_._2385.
- Glycerol-3-phosphate + CDP-1,2-ditetradec-7-enoylglycerol ⇌ CMP + Phosphatidylglycerophosphate ditetradec-7-enoyl in the cytosol. Phosphatidylglycerol synthase (n-C14:1) (EC 2.7.8.5), encoded by 152331_._24_._peg_._2385.
- Glycerol-3-phosphate + CDP-1,2-ditetradecanoylglycerol ⇌ CMP + Phosphatidylglycerophosphate ditetradecanoyl in the cytosol. Phosphatidylglycerol synthase (n-C14:0) (EC 2.7.8.5), encoded by 152331_._24_._peg_._2385.
- Glycerol-3-phosphate + CDP-1,2-diisoheptadecanoylglycerol ⇌ CMP + Diisoheptadecanoylphosphatidylglycerophosphate in the cytosol. isoheptadecanoyl-CDPdiacylglycerol:sn-glycerol-3-phosphate 3-phosphatidyltransferase (EC 2.7.8.5), encoded by 152331_._24_._peg_._2385.
- H2O + Diisoheptadecanoylphosphatidylglycerophosphate → Phosphate + H+ + Diisoheptadecanoylphosphatidylglycerol in the cytosol. isoheptadecanoyl-Phosphatidylglycerophosphate phosphohydrolase (EC 3.1.3.27), no gene assigned.
- 2 Diisoheptadecanoylphosphatidylglycerol → Glycerol + Isoheptadecanoylcardiolipin (B. subtilis) in the cytosol. isoheptadecanoyl-cardiolipin synthase, no gene assigned.
- Glycerol-3-phosphate + CDP-1,2-diisotetradecanoylglycerol ⇌ CMP + Diisotetradecanoylphosphatidylglycerophosphate in the cytosol. isotetradecanoyl-CDPdiacylglycerol:sn-glycerol-3-phosphate 3-phosphatidyltransferase (EC 2.7.8.5), encoded by 152331_._24_._peg_._2385.
- Glycerol-3-phosphate + CDP-1,2-didodecanoylglycerol ⇌ CMP + Phosphatidylglycerophosphate didodecanoyl in the cytosol. Phosphatidylglycerol synthase (n-C12:0) (EC 2.7.8.5), encoded by 152331_._24_._peg_._2385.
- Glycerol-3-phosphate + CDP-1,2-dihexadec-9-enoylglycerol ⇌ CMP + Phosphatidylglycerophosphate dihexadec-9-enoyl in the cytosol. Phosphatidylglycerol synthase (n-C16:1) (EC 2.7.8.5), encoded by 152331_._24_._peg_._2385.
- Glycerol-3-phosphate + fa11coa → CoA + 1-isoheptadecanoyl-sn-glycerol 3-phosphate in the cytosol. isoheptadecanoyl-glycerol-3-phosphate O-acyltransferase (EC 2.3.1.15), no gene assigned.
- fa11coa + 1-isoheptadecanoyl-sn-glycerol 3-phosphate → CoA + H+ + 1,2-diisoheptadecanoyl-sn-glycerol 3-phosphate in the cytosol. isoheptadecanoyl-1-acylglycerol-3-phosphate O-acyltransferase (EC 2.3.1.51), no gene assigned.
- ATP + 1,2-Diisoheptadecanoyl-sn-glycerol ⇌ ADP + 1,2-diisoheptadecanoyl-sn-glycerol 3-phosphate in the cytosol. isoheptadecanoyl-Diacylglycerol kinase (EC 2.7.1.107), encoded by 152331_._24_._peg_._2279.
- CTP + 1,2-diisoheptadecanoyl-sn-glycerol 3-phosphate ⇌ PPi + H+ + CDP-1,2-diisoheptadecanoylglycerol in the cytosol. isoheptadecanoyl-phosphatidate cytidylyltransferase (EC 2.7.7.41), encoded by 152331_._24_._peg_._2320.
- L-Serine + CDP-1,2-diisoheptadecanoylglycerol → CMP + 2 H+ + Diisoheptadecanoylphosphatidylserine in the cytosol. isoheptadecanoyl-CDPdiacylglycerol-serine O-phosphatidyltransferase (EC 2.7.8.8), no gene assigned.
- 2 H+ + Diisoheptadecanoylphosphatidylserine → CO2 + Diisoheptadecanoylphosphatidylethanolamine in the cytosol. isoheptadecanoyl-phosphatidylserine decarboxylase (EC 4.1.1.65), no gene assigned.
- 2 H+ + Glycerol-3-phosphate + ocdca → H2O + 2-octadecanoyl-sn-glycerol 3-phosphate in the cytosol. Lysophospholipase L2 (2-acylglycerophosphotidate, n-C18:0) (EC 3.1.1.5), no gene assigned.
- H+ + ocdca + 2-octadecanoyl-sn-glycerol 3-phosphate → H2O + 1,2-dioctadecanoyl-sn-glycerol 3-phosphate in the cytosol. Phospholipase A1 (phosphatidate, n-C18:0) (periplasm) (EC 3.1.1.32), no gene assigned.
- CTP + 1,2-dioctadecanoyl-sn-glycerol 3-phosphate ⇌ PPi + H+ + CDP-1,2-dioctadecanoylglycerol in the cytosol. CDP-diacylglycerol synthetase (n-C18:0) (EC 2.7.7.41), encoded by 152331_._24_._peg_._2320.
- ATP + 1,2-Diacyl-sn-glycerol dioctadecanoyl ⇌ ADP + 1,2-dioctadecanoyl-sn-glycerol 3-phosphate in the cytosol. diacylglycerol kinase (n-C18:0) (EC 2.7.1.107), encoded by 152331_._24_._peg_._2279.
- L-Serine + CDP-1,2-dianteisoheptadecanoylglycerol → CMP + 2 H+ + Dianteisoheptadecanoylphosphatidylserine in the cytosol. anteisoheptadecanoyl-CDPdiacylglycerol-serine O-phosphatidyltransferase (EC 2.7.8.8), no gene assigned.
- 2 H+ + Dianteisoheptadecanoylphosphatidylserine → CO2 + Dianteisoheptadecanoylphosphatidylethanolamine in the cytosol. anteisoheptadecanoyl-phosphatidylserine decarboxylase (EC 4.1.1.65), no gene assigned.
- CoA + 2 H+ + 12-methyl-tetra-decanoyl-ACP ⇌ fa4coa + ACP in the cytosol. 12-methyl-tetra-decanoyl-ACP:[acyl-carrier-protein] transferase (EC 2.3.1.0), encoded by 152331_._24_._peg_._1628.
- CoA + 2 H+ + 12-methyl-tridecanoyl-ACP ⇌ fa1coa + ACP in the cytosol. 12-methyl-tridecanoyl-ACP:[acyl-carrier-protein] transferase (EC 2.3.1.0), encoded by 152331_._24_._peg_._1628.
- CoA + 2 H+ + 15-methyl-hexa-decanoyl-ACP ⇌ fa11coa + ACP in the cytosol. 15-methyl-hexa-decanoyl-ACP:[acyl-carrier-protein] transferase (EC 2.3.1.0), encoded by 152331_._24_._peg_._1628.
- CoA + 2 H+ + 14-methyl-pentadecanoyl-ACP ⇌ fa6coa + ACP in the cytosol. 14-methyl-pentadecanoyl-ACP:[acyl-carrier-protein] transferase (EC 2.3.1.0), encoded by 152331_._24_._peg_._1628.
- Isovaleryl-CoA + ACP ⇌ CoA + H+ + isovaleryl-ACP in the cytosol. 3-methylbutanoyl-CoA:[acyl-carrier-protein] transferase (EC 2.3.1.0), encoded by 152331_._24_._peg_._1628.
- Malonyl-acyl-carrierprotein- + isovaleryl-ACP → CO2 + ACP + 5-methyl-3-oxo-hexanoyl-ACP in the cytosol. 3-methylbutanoyl-ACP:malonyl-[acyl-carrier-protein] C-acyltransferase (decarboxylating) (EC 2.3.1.0), encoded by 152331_._24_._peg_._1626 and 152331_._24_._peg_._1630.
- NADPH + H+ + 5-methyl-3-oxo-hexanoyl-ACP → NADP + 5-methyl-3-hydroxy-hexanoyl-ACP in the cytosol. 5-methyl-3-oxo-hexanoyl-ACP:NADP+ oxidoreductase (EC 1.1.1.0), no gene assigned.
- 5-methyl-3-hydroxy-hexanoyl-ACP → H2O + 5-methyl-trans-hex-2-enoyl-ACP in the cytosol. 5-methyl-3-hydroxy-hexanoyl-ACP hydro-lyase (EC 4.2.1.0), no gene assigned.
- NADH + H+ + 5-methyl-trans-hex-2-enoyl-ACP → NAD + 5-methyl-hexanoyl-ACP in the cytosol. 5-methyl-trans-hex-2-enoyl-ACP:NAD+ oxidoreductase (A-specific) (EC 1.3.1.0), encoded by 152331_._24_._peg_._1636.
- Malonyl-acyl-carrierprotein- + 5-methyl-hexanoyl-ACP → CO2 + ACP + 7-methyl-3-oxo-octanoyl-ACP in the cytosol. 5-methyl-hexanoyl-ACP:malonyl-[acyl-carrier-protein] C-acyltransferase (decarboxylating) (EC 2.3.1.0), encoded by 152331_._24_._peg_._1626 and 152331_._24_._peg_._1630.
- NADPH + H+ + 7-methyl-3-oxo-octanoyl-ACP → NADP + 7-methyl-3-hydroxy-octanoyl-ACP in the cytosol. 7-methyl-3-oxo-octanoyl-ACP:NADP+ oxidoreductase (EC 1.1.1.0), no gene assigned.
- 7-methyl-3-hydroxy-octanoyl-ACP → H2O + 7-methyl-trans-oct-2-enoyl-ACP in the cytosol. 7-methyl-3-hydroxy-octanoyl-ACP hydro-lyase (EC 4.2.1.0), no gene assigned.
- NADH + H+ + 7-methyl-trans-oct-2-enoyl-ACP → NAD + 7-methyl-octanoyl-ACP in the cytosol. 7-methyl-trans-oct-2-enoyl-ACP:NAD+ oxidoreductase (A-specific) (EC 1.3.1.0), encoded by 152331_._24_._peg_._1636.
- Malonyl-acyl-carrierprotein- + 7-methyl-octanoyl-ACP → CO2 + ACP + 9-methyl-3-oxo-decanoyl-ACP in the cytosol. 7-methyl-octanoyl-ACP:malonyl-[acyl-carrier-protein] C-acyltransferase (decarboxylating) (EC 2.3.1.0), encoded by 152331_._24_._peg_._1626 and 152331_._24_._peg_._1630.
- NADPH + H+ + 9-methyl-3-oxo-decanoyl-ACP → NADP + 9-methyl-3-hydroxy-decanoyl-ACP in the cytosol. 9-methyl-3-oxo-decanoyl-ACP:NADP+ oxidoreductase (EC 1.1.1.0), no gene assigned.
- 9-methyl-3-hydroxy-decanoyl-ACP → H2O + 9-methyl-trans-dec-2-enoyl-ACP in the cytosol. 9-methyl-3-hydroxy-decanoyl-ACP hydro-lyase (EC 4.2.1.0), no gene assigned.
- NADH + H+ + 9-methyl-trans-dec-2-enoyl-ACP → NAD + 9-methyl-decanoyl-ACP in the cytosol. 9-methyl-trans-dec-2-enoyl-ACP:NAD+ oxidoreductase (A-specific) (EC 1.3.1.0), encoded by 152331_._24_._peg_._1636.
- Malonyl-acyl-carrierprotein- + 9-methyl-decanoyl-ACP → CO2 + ACP + 11-methyl-3-oxo-dodecanoyl-ACP in the cytosol. 9-methyl-decanoyl-ACP:malonyl-[acyl-carrier-protein] C-acyltransferase (decarboxylating) (EC 2.3.1.0), encoded by 152331_._24_._peg_._1626 and 152331_._24_._peg_._1630.
- NADPH + H+ + 11-methyl-3-oxo-dodecanoyl-ACP → NADP + 11-methyl-3-hydroxy-dodecanoyl-ACP in the cytosol. 11-methyl-3-oxo-dodecanoyl-ACP:NADP+ oxidoreductase (EC 1.1.1.0), no gene assigned.
- 11-methyl-3-hydroxy-dodecanoyl-ACP → H2O + 11-methyl-trans-dodec-2-enoyl-ACP in the cytosol. 11-methyl-3-hydroxy-dodecanoyl-ACP hydro-lyase (EC 4.2.1.0), no gene assigned.
- NADH + H+ + 11-methyl-trans-dodec-2-enoyl-ACP → NAD + 11-methyl-dodecanoyl-ACP in the cytosol. 11-methyl-trans-dodec-2-enoyl-ACP:NAD+ oxidoreductase (A-specific) (EC 1.3.1.0), encoded by 152331_._24_._peg_._1636.
- Malonyl-acyl-carrierprotein- + 11-methyl-dodecanoyl-ACP → CO2 + ACP + 13-methyl-3-oxo-tetra-decanoyl-ACP in the cytosol. 11-methyl-dodecanoyl-ACP:malonyl-[acyl-carrier-protein] C-acyltransferase (decarboxylating) (EC 2.3.1.0), encoded by 152331_._24_._peg_._1626 and 152331_._24_._peg_._1630.
- NADPH + H+ + 13-methyl-3-oxo-tetra-decanoyl-ACP → NADP + 13-methyl-3-hydroxy-tetra-decanoyl-ACP in the cytosol. 13-methyl-3-oxo-tetra-decanoyl-ACP:NADP+ oxidoreductase (EC 1.1.1.0), no gene assigned.
- 13-methyl-3-hydroxy-tetra-decanoyl-ACP → H2O + 13-methyl-trans-tetra-dec-2-enoyl-ACP in the cytosol. 13-methyl-3-hydroxy-tetra-decanoyl-ACP hydro-lyase (EC 4.2.1.0), no gene assigned.
- NADH + H+ + 13-methyl-trans-tetra-dec-2-enoyl-ACP → NAD + 13-methyl-tetra-decanoyl-ACP in the cytosol. 13-methyl-trans-tetra-dec-2-enoyl-ACP:NAD+ oxidoreductase (A-specific) (EC 1.3.1.0), encoded by 152331_._24_._peg_._1636.
- Malonyl-acyl-carrierprotein- + 13-methyl-tetra-decanoyl-ACP → CO2 + ACP + 15-methyl-3-oxo-hexa-decanoyl-ACP in the cytosol. 13-methyl-tetra-decanoyl-ACP:malonyl-[acyl-carrier-protein] C-acyltransferase (decarboxylating) (EC 2.3.1.0), encoded by 152331_._24_._peg_._1626 and 152331_._24_._peg_._1630.
- NADPH + H+ + 15-methyl-3-oxo-hexa-decanoyl-ACP → NADP + 15-methyl-3-hydroxy-hexa-decanoyl-ACP in the cytosol. 15-methyl-3-oxo-hexa-decanoyl-ACP:NADP+ oxidoreductase (EC 1.1.1.0), no gene assigned.
- 15-methyl-3-hydroxy-hexa-decanoyl-ACP → H2O + 15-methyl-trans-hexa-dec-2-enoyl-ACP in the cytosol. 15-methyl-3-hydroxy-hexa-decanoyl-ACP hydro-lyase (EC 4.2.1.0), no gene assigned.
- NADH + H+ + 15-methyl-trans-hexa-dec-2-enoyl-ACP → NAD + 15-methyl-hexa-decanoyl-ACP in the cytosol. 15-methyl-trans-hexa-dec-2-enoyl-ACP:NAD+ oxidoreductase (A-specific) (EC 1.3.1.0), encoded by 152331_._24_._peg_._1636.
- NADPH + H+ + 4-methyl-3-oxo-hexanoyl-ACP → NADP + 4-methyl-3-hydroxy-hexanoyl-ACP in the cytosol. 4-methyl-3-oxo-hexanoyl-ACP:NADP+ oxidoreductase (EC 1.1.1.0), no gene assigned.
- 4-methyl-3-hydroxy-hexanoyl-ACP → H2O + 4-methyl-trans-hex-2-enoyl-ACP in the cytosol. 4-methyl-3-hydroxy-hexanoyl-ACP hydro-lyase (EC 4.2.1.0), no gene assigned.
- NADH + H+ + 4-methyl-trans-hex-2-enoyl-ACP → NAD + 4-methyl-hexanoyl-ACP in the cytosol. 4-methyl-trans-hex-2-enoyl-ACP:NAD+ oxidoreductase (A-specific) (EC 1.3.1.0), encoded by 152331_._24_._peg_._1636.
- Malonyl-acyl-carrierprotein- + 4-methyl-hexanoyl-ACP → CO2 + ACP + 6-methyl-3-oxo-octanoyl-ACP in the cytosol. 4-methyl-hexanoyl-ACP:malonyl-[acyl-carrier-protein] C-acyltransferase (decarboxylating) (EC 2.3.1.0), encoded by 152331_._24_._peg_._1626 and 152331_._24_._peg_._1630.
- NADPH + H+ + 6-methyl-3-oxo-octanoyl-ACP → NADP + 6-methyl-3-hydroxy-octanoyl-ACP in the cytosol. 6-methyl-3-oxo-octanoyl-ACP:NADP+ oxidoreductase (EC 1.1.1.0), no gene assigned.
- 6-methyl-3-hydroxy-octanoyl-ACP → H2O + 6-methyl-trans-oct-2-enoyl-ACP in the cytosol. 6-methyl-3-hydroxy-octanoyl-ACP hydro-lyase (EC 4.2.1.0), no gene assigned.
- NADH + H+ + 6-methyl-trans-oct-2-enoyl-ACP → NAD + 6-methyl-octanoyl-ACP in the cytosol. 6-methyl-trans-oct-2-enoyl-ACP:NAD+ oxidoreductase (A-specific) (EC 1.3.1.0), encoded by 152331_._24_._peg_._1636.
- Malonyl-acyl-carrierprotein- + 6-methyl-octanoyl-ACP → CO2 + ACP + 8-methyl-3-oxo-decanoyl-ACP in the cytosol. 6-methyl-octanoyl-ACP:malonyl-[acyl-carrier-protein] C-acyltransferase (decarboxylating) (EC 2.3.1.0), encoded by 152331_._24_._peg_._1626 and 152331_._24_._peg_._1630.
- NADPH + H+ + 8-methyl-3-oxo-decanoyl-ACP → NADP + 8-methyl-3-hydroxy-decanoyl-ACP in the cytosol. 8-methyl-3-oxo-decanoyl-ACP:NADP+ oxidoreductase (EC 1.1.1.0), no gene assigned.
- 8-methyl-3-hydroxy-decanoyl-ACP → H2O + 8-methyl-trans-dec-2-enoyl-ACP in the cytosol. 8-methyl-3-hydroxy-decanoyl-ACP hydro-lyase (EC 4.2.1.0), no gene assigned.
- NADH + H+ + 8-methyl-trans-dec-2-enoyl-ACP → NAD + 8-methyl-decanoyl-ACP in the cytosol. 8-methyl-trans-dec-2-enoyl-ACP:NAD+ oxidoreductase (A-specific) (EC 1.3.1.0), encoded by 152331_._24_._peg_._1636.
- Malonyl-acyl-carrierprotein- + 8-methyl-decanoyl-ACP → CO2 + ACP + 10-methyl-3-oxo-dodecanoyl-ACP in the cytosol. 8-methyl-decanoyl-ACP:malonyl-[acyl-carrier-protein] C-acyltransferase (decarboxylating) (EC 2.3.1.0), encoded by 152331_._24_._peg_._1626 and 152331_._24_._peg_._1630.
- NADPH + H+ + 10-methyl-3-oxo-dodecanoyl-ACP → NADP + 10-methyl-3-hydroxy-dodecanoyl-ACP in the cytosol. 10-methyl-3-oxo-dodecanoyl-ACP:NADP+ oxidoreductase (EC 1.1.1.0), no gene assigned.
- 10-methyl-3-hydroxy-dodecanoyl-ACP → H2O + 10-methyl-trans-dodec-2-enoyl-ACP in the cytosol. 10-methyl-3-hydroxy-dodecanoyl-ACP hydro-lyase (EC 4.2.1.0), no gene assigned.
- NADH + H+ + 10-methyl-trans-dodec-2-enoyl-ACP → NAD + 10-methyl-dodecanoyl-ACP in the cytosol. 10-methyl-trans-dodec-2-enoyl-ACP:NAD+ oxidoreductase (A-specific) (EC 1.3.1.0), encoded by 152331_._24_._peg_._1636.
- Malonyl-acyl-carrierprotein- + 10-methyl-dodecanoyl-ACP → CO2 + ACP + 12-methyl-3-oxo-tetra-decanoyl-ACP in the cytosol. 10-methyl-dodecanoyl-ACP:malonyl-[acyl-carrier-protein] C-acyltransferase (decarboxylating) (EC 2.3.1.0), encoded by 152331_._24_._peg_._1626 and 152331_._24_._peg_._1630.
- NADPH + H+ + 12-methyl-3-oxo-tetra-decanoyl-ACP → NADP + 12-methyl-3-hydroxy-tetra-decanoyl-ACP in the cytosol. 12-methyl-3-oxo-tetra-decanoyl-ACP:NADP+ oxidoreductase (EC 1.1.1.0), no gene assigned.
- 12-methyl-3-hydroxy-tetra-decanoyl-ACP → H2O + 12-methyl-trans-tetra-dec-2-enoyl-ACP in the cytosol. 12-methyl-3-hydroxy-tetra-decanoyl-ACP hydro-lyase (EC 4.2.1.0), no gene assigned.
- NADH + H+ + 12-methyl-trans-tetra-dec-2-enoyl-ACP → NAD + 12-methyl-tetra-decanoyl-ACP in the cytosol. 12-methyl-trans-tetra-dec-2-enoyl-ACP:NAD+ oxidoreductase (A-specific) (EC 1.3.1.0), encoded by 152331_._24_._peg_._1636.
- Malonyl-acyl-carrierprotein- + 12-methyl-tetra-decanoyl-ACP → CO2 + ACP + 14-methyl-3-oxo-hexa-decanoyl-ACP in the cytosol. 12-methyl-tetra-decanoyl-ACP:malonyl-[acyl-carrier-protein] C-acyltransferase (decarboxylating) (EC 2.3.1.0), encoded by 152331_._24_._peg_._1626 and 152331_._24_._peg_._1630.
- NADPH + H+ + 14-methyl-3-oxo-hexa-decanoyl-ACP → NADP + 14-methyl-3-hydroxy-hexa-decanoyl-ACP in the cytosol. 14-methyl-3-oxo-hexa-decanoyl-ACP:NADP+ oxidoreductase (EC 1.1.1.0), no gene assigned.
- 14-methyl-3-hydroxy-hexa-decanoyl-ACP → H2O + 14-methyl-trans-hexa-dec-2-enoyl-ACP in the cytosol. 14-methyl-3-hydroxy-hexa-decanoyl-ACP hydro-lyase (EC 4.2.1.0), no gene assigned.
- NADH + H+ + 14-methyl-trans-hexa-dec-2-enoyl-ACP → NAD + 14-methyl-hexa-decanoyl-ACP in the cytosol. 14-methyl-trans-hexa-dec-2-enoyl-ACP:NAD+ oxidoreductase (A-specific) (EC 1.3.1.0), encoded by 152331_._24_._peg_._1636.
- → DNA replication in the cytosol. DNA replication, encoded by (152331_._24_._peg_._2003 or 152331_._24_._peg_._2089) and 152331_._24_._peg_._128 and 152331_._24_._peg_._1379 and 152331_._24_._peg_._1380 and 152331_._24_._peg_._1384 and 152331_._24_._peg_._1385 and 152331_._24_._peg_._1390 and 152331_._24_._peg_._1606 and 152331_._24_._peg_._1846 and 152331_._24_._peg_._1852 and 152331_._24_._peg_._2157 and 152331_._24_._peg_._2172 and 152331_._24_._peg_._2186 and 152331_._24_._peg_._2187 and 152331_._24_._peg_._2235 and 152331_._24_._peg_._2249 and 152331_._24_._peg_._2259 and 152331_._24_._peg_._2260 and 152331_._24_._peg_._2265.
- ATP + Guanidinoethyl methyl phosphate ⇌ ADP + H+ + N'-Phosphoguanidinoethyl methyl phosphate in the cytosol. ATP:guanidinoethyyl-methyl-phosphate phosphotransferase (EC 2.7.3.7), encoded by 152331_._24_._peg_._555.
- Succinylbenzoyl-CoA → CoA + 1-4-Dihydroxy-2-naphthoate in the cytosol. O-Succinylbenzoyl-CoA 1,4-dihydroxy-2-naphthoate-lyase (EC 4.1.3.36), encoded by 152331_._24_._peg_._568.
- ATP + H+ + ribose-5-phosphate ⇌ ADP + Ribose 1,5-bisphosphate in the cytosol. ATP:D-ribose-5-phosphate 1-phosphotransferase (EC 2.7.1.18), encoded by 152331_._24_._peg_._27.
- CMP-N-acetylneuraminate + GT1a ⇌ CMP + H+ + GQ1 in the cytosol. rxn03463 (EC 2.4.99.8), encoded by 152331_._24_._peg_._2149.
- Neu5Ac + GT1b ⇌ H2O + GQ1 in the cytosol. Acylneuraminyl hydrolase (EC 3.2.1.18), encoded by 152331_._24_._peg_._1345.
- H2O + LACT ⇌ D-Glucose + Galactose in the cytosol. Lactose galactohydrolase (EC 3.2.1.108, 3.2.1.23), encoded by 152331_._24_._peg_._266 or 152331_._24_._peg_._1492 or 152331_._24_._peg_._265 or 152331_._24_._peg_._1492.
- H2O + Maltopentaose ⇌ D-Glucose + Maltotetraose in the cytosol. Maltodextrin glucosidase (maltopentaose), encoded by 152331_._24_._peg_._1474.
- 2 H+ + 2 Glucose-1-phosphate ⇌ D-Glucose + D-glucose-1,6-biphosphate in the cytosol. D-Glucose-1-phosphate:D-glucose-1-phosphate 6-phosphotransferase (EC 2.7.1.41), encoded by 152331_._24_._peg_._241.
- H2O + Maltohexaose ⇌ D-Glucose + Maltopentaose in the cytosol. Maltodextrin glucosidase (maltohexaose), encoded by 152331_._24_._peg_._1474.
- H2O + Maltotetraose ⇌ D-Glucose + Amylotriose in the cytosol. Maltodextrin glucosidase (maltotetraose), encoded by 152331_._24_._peg_._1474.
- D-Glucose ⇌ D-Fructose in the cytosol. D-glucose aldose-ketose-isomerase (EC 5.3.1.5), encoded by 152331_._24_._peg_._1248.
- ATP + D-Fructose ⇌ ADP + H+ + D-fructose-6-phosphate in the cytosol. ATP:D-fructose 6-phosphotransferase (EC 2.7.1.1, 2.7.1.4), encoded by 152331_._24_._peg_._1244.
- ITP + D-fructose-6-phosphate ⇌ H+ + IDP + D-fructose-1,6-bisphosphate in the cytosol. ITP:D-fructose-6-phosphate 1-phosphotransferase (EC 2.7.1.11), encoded by 152331_._24_._peg_._1557 or 152331_._24_._peg_._1960.